One subsystem of AGORA2 Escherichia coli p0305293 2, a genome-scale metabolic model of Escherichia coli p0305293 2, version 2.01: 4 reactions and 4 genes.

reaction | equation | compartment | EC | gene rule | PMID
Carnityl-CoA dehydratse | L-Carnitinyl-CoA ⇌ crotonobetainyl-CoA + H2O | cytosol | 4.2.1.149 | ECP03052932_RS01960 | -
2,3-dihydroxybenzoate adenylate synthase | 2,3-Dihydroxybenzoate + ATP + H+ → (2,3-Dihydroxybenzoyl)adenylate + Diphosphate | cytosol | 2.7.7.58 | ECP03052932_RS04605 | -
NADPH protein-disulfide oxidoreductase | NADP+ + Protein dithiol ⇌ H+ + NADPH + Protein disulfide | cytosol | - | ECP03052932_RS24270 | -
Peptide-methionine thioredoxin-disulfide S-oxidoreductase | H2O + Peptide-L-methionine + Oxidized thioredoxin ⇌ Peptide-L-methionine (R)-S-oxide + Reduced thioredoxin | cytosol | - | ECP03052932_RS11655 | -

Subsystem: Others